Cardiolipin Biosynthesis CL(i-15:0/16:0/i-19:0/a-25:0) (PW237854)

Organism: Homo sapiens
Category: Metabolic

Reactions among these elements:
1. Dihydroxyacetone phosphate + NADH => Glycerol 3-phosphate + NAD; catalyst: Glycerol-3-phosphate dehydrogenase [NAD(+)], cytoplasmic (GPD1)
2. Isopentadecanoyl-CoA + Glycerol 3-phosphate => Coenzyme A + LysoPA(i-15:0/0:0); catalyst: Glycerol-3-phosphate acyltransferase

Proteins:
Glycerol-3-phosphate dehydrogenase [NAD(+)], cytoplasmic (GPD1, P21695); 1-Acyl-sn-glycerol-3-phosphate acyltransferase epsilon (AGPAT5, Q9NUQ2); Phosphatidate cytidylyltransferase 2 (CDS2, O95674); CDP-diacylglycerol--glycerol-3-phosphate 3-phosphatidyltransferase, mitochondrial (PGS1, Q32NB8); Phosphatidylglycerophosphatase and protein-tyrosine phosphatase 1 (PTPMT1, Q8WUK0); Cardiolipin synthase (CRLS1, Q9UJA2); Glycerol-3-phosphate acyltransferase

Genes in the diagram:
GPAM

Metabolites:
CDP-DG(i-19:0/a-25:0); Coenzyme A; Cytidine monophosphate; Cytidine triphosphate; Dihydroxyacetone phosphate; Glycerol 3-phosphate; Hydrogen Ion; Isopentadecanoyl-CoA; LysoPA(i-15:0/0:0); NAD; NADH; PA(i-15:0/16:0); PG(16:0/16:0); Phosphate; Pyrophosphate; Water

Description:
Cardiolipin (CL) is an important component of the inner mitochondrial membrane where it constitutes about 20% of the total lipid composition. It is essential for the optimal function of numerous enzymes that are involved in mitochondrial energy metabolism (Wikipedia). Cardiolipin biosynthesis occurs mainly in the mitochondria, but there also exists an alternative synthesis route for CDP-diacylglycerol that takes place in the endoplasmic reticulum. This second route may supplement this pathway. All membrane-localized enzymes are coloured dark green in the image. First, dihydroxyacetone phosphate (or glycerone phosphate) from glycolysis is used by the cytosolic enzyme glycerol-3-phosphate dehydrogenase [NAD(+)] to synthesize sn-glycerol 3-phosphate. Second, the mitochondrial outer membrane enzyme glycerol-3-phosphate acyltransferase esterifies an acyl-group to the sn-1 position of sn-glycerol 3-phosphate to form 1-acyl-sn-glycerol 3-phosphate (lysophosphatidic acid or LPA). Third, the enzyme 1-acyl-sn-glycerol-3-phosphate acyltransferase converts LPA into phosphatidic acid (PA or 1,2-diacyl-sn-glycerol 3-phosphate) by esterifying an acyl-group to the sn-2 position of the glycerol backbone. PA is then transferred to the inner mitochondrial membrane to continue cardiolipin synthesis. Fourth, magnesium-dependent phosphatidate cytidylyltransferase catalyzes the conversion of PA into CDP-diacylglycerol. Fifth, CDP-diacylglycerol--glycerol-3-phosphate 3-phosphatidyltransferase synthesizes phosphatidylglycerophosphate (PGP). Sixth, phosphatidylglycerophosphatase and protein-tyrosine phosphatase dephosphorylates PGP to form phosphatidylglycerol (PG). Last, cardiolipin synthase catalyzes the synthesis of cardiolipin by transferring a phosphatidyl group from a second CDP-diacylglycerol to PG. It requires a divalent metal cation cofactor.

References:
PMID 16678169, PMID 21173190, PMID 22409430, PMID 18238778